De Novo Triacylglycerol Biosynthesis TG(14:1(9Z)/18:1(11Z)/20:1(11Z)) (SMP0064474, PW065484)

Organism: Mus musculus
Category: Metabolic

Description:
A triglyceride (TG, triacylglycerol, TAG, or triacylglyceride) is an ester derived from glycerol and three fatty acids. Triglycerides are the main constituents of body fat in humans and other animals, as well as vegetable fat. They are also present in the blood to enable the bidirectional transference of adipose fat and blood glucose from the liver, and are a major component of human skin oils (Wikipedia). De novo biosynthesis of triglycerides is also known as the phosphatidic acid pathway, and it is mainly associated with the liver and adipose tissue. All membrane-localized enzymes are coloured dark green in the image. First, dihydroxyacetone phosphate (or glycerone phosphate) from glycolysis is used by the cytosolic enzyme glycerol-3-phosphate dehydrogenase [NAD(+)] to synthesize sn-glycerol 3-phosphate. Second, the mitochondrial outer membrane enzyme glycerol-3-phosphate acyltransferase esterifies an acyl-group to the sn-1 position of sn-glycerol 3-phosphate to form 1-acyl-sn-glycerol 3-phosphate (lysophosphatidic acid or LPA). The next three steps are localized to the endoplasmic reticulum membrane. The enzyme 1-acyl-sn-glycerol-3-phosphate acyltransferase converts LPA into phosphatidic acid (1,2-diacyl-sn-glycerol 3-phosphate) by esterifying an acyl-group to the sn-2 position of the glycerol backbone. Next, magnesium-dependent phosphatidate phosphatase catalyzes the conversion of phosphatidic acid into diacylglycerol. Last, the enzyme diacylglycerol O-acyltransferase synthesizes triacylglycerol from diacylglycerol and a fatty acyl-CoA.

Proteins:
Diacylglycerol O-acyltransferase 1 (Dgat1, Q9Z2A7); Glycerol-3-phosphate acyltransferase 1, mitochondrial (Gpam, Q61586); Phosphatidate phosphatase LPIN1 (Lpin1, Q91ZP3); 1-acyl-sn-glycerol-3-phosphate acyltransferase beta (Agpat2, Q8K3K7); Glycerol-3-phosphate dehydrogenase [NAD(+)], cytoplasmic (Gpd1, P13707)

Metabolites:
Coenzyme A; DG(14:1(9Z)/18:1(11Z)/0:0); Dihydroxyacetone phosphate; Glycerol 3-phosphate; Gondoyl-CoA; Hydrogen Ion; LPA(14:1(9Z)/0:0); Myristoleoyl-CoA; NAD; NADH; PA(14:1(9Z)/18:1(11Z)); Phosphate; TG(14:1(9Z)/18:1(11Z)/20:1(11Z)); Water; cis-Vaccenoyl-CoA

Reactions and transport:
1. NADH + Dihydroxyacetone phosphate + Hydrogen Ion => NAD + Glycerol 3-phosphate; catalysed by Glycerol-3-phosphate dehydrogenase [NAD(+)], cytoplasmic (Gpd1)
2. Myristoleoyl-CoA + Glycerol 3-phosphate => Coenzyme A + LPA(14:1(9Z)/0:0); catalysed by Glycerol-3-phosphate acyltransferase 1, mitochondrial (Gpam)
3. Transport: LPA(14:1(9Z)/0:0) [Mitochondrial Outer Membrane] => LPA(14:1(9Z)/0:0) [Endoplasmic Reticulum Membrane]
4. LPA(14:1(9Z)/0:0) + cis-Vaccenoyl-CoA => Coenzyme A + PA(14:1(9Z)/18:1(11Z)); catalysed by 1-acyl-sn-glycerol-3-phosphate acyltransferase beta (Agpat2)
5. Water + PA(14:1(9Z)/18:1(11Z)) => DG(14:1(9Z)/18:1(11Z)/0:0) + Phosphate; catalysed by Phosphatidate phosphatase LPIN1 (Lpin1)
6. Gondoyl-CoA + DG(14:1(9Z)/18:1(11Z)/0:0) => Coenzyme A + TG(14:1(9Z)/18:1(11Z)/20:1(11Z)); catalysed by Diacylglycerol O-acyltransferase 1 (Dgat1)

Linked pathways:
Glycolysis via Dihydroxyacetone phosphate